One subsystem of AGORA2 Helicobacter pylori HLJHP193, a genome-scale metabolic model of Helicobacter pylori HLJHP193, version 2.01: 19 reactions and 10 genes.
Reactions are grouped by the subsystem they have in other AGORA2 strains.

1. alcophosphamide:NAD+ oxidoreductase
   Aldophosphamide + H+ + NADH <=> Alcophosphamide + NAD+  (cytoplasm)
   Genes: B429_RS0105405

2. 2-carboxybenzaldehyde dehydrogenase
   H2O + NAD+ + o-Formylbenzoic acid <=> 2 H+ + NADH + Phthalate  (cytoplasm)
   Genes: B429_RS0105855 or WP_017280781.1

3. cis-3-Chloro-2-propene-1-ol:NAD+ oxidoreductase
   cis-3-Chloro-2-propene-1-ol + NAD+ <=> cis-3-Chloroallyl aldehyde + H+ + NADH  (cytoplasm)
   Genes: B429_RS0105405

4. 5-deoxy-5-fluorocytidine aminohydrolase
   5-Deoxy-5-fluorocytidine + H2O + H+ <=> 5-Deoxy-5-fluorouridine + Ammonium  (cytoplasm)
   Genes: B429_RS0103920

5. formaldehyde:NAD+ oxidoreductase (mycothiol-formylating)
   formaldehyde + Mycothiol + NAD+ <=> H+ + NADH + S-Formylmycothiol  (cytoplasm)
   Genes: WP_017280781.1 or B429_RS0105855

6. 5-fluorouridine monophosphate:diphosphate phospho-alpha-D-ribosyl-transferase
   5-Fluorouracil + H+ + 5-Phospho-alpha-D-ribose 1-diphosphate <=> 5-Fluorouridine monophosphate + Diphosphate  (cytoplasm)
   Genes: WP_017281024.1

7. ATP:guanidinoethyyl-methyl-phosphate phosphotransferase
   ATP + Guanidinoethyl methyl phosphate <=> ADP + H+ + N-Phosphoguanidinoethyl methyl phosphate  (cytoplasm)
   Genes: B429_RS0102240

8. Trichloroethanol:NAD+ Oxidoreductase, EC 1.1.1.1
   Chloral Hydrate + H+ + NADH => Trichloroethanol + H2O + NAD+  (cytoplasm)
   Genes: B429_RS0105405
   KEGG R07105

9. 4-Hydroxymethylsalicylaldehyde: NAD+ Oxidoreductase
   2-Hydroxy-4-hydroxymethyl-benzaldehyde + H2O + NAD+ <=> 4-Hydroxymethylsalicylate + 2 H+ + NADH  (cytoplasm)
   Genes: WP_017280781.1 or B429_RS0105855

10. 1-Hydroxy-2-naphthaldehyde: NAD+ Oxidoreductase
   1-Hydroxy-2-naphthaldehyde + H2O + NAD+ <=> 1-Hydroxy-2-naphthoate + 2 H+ + NADH  (cytoplasm)
   Genes: B429_RS0105855 or WP_017280781.1

11. 4-hydroxy-5-phenyltetrahydro-1,3-oxazin-2-one:NAD+ oxidoreductase
   4-Hydroxy-5-phenyltetrahydro-1,3-oxazin-2-one + NAD+ <=> 5-Phenyl-1,3-oxazinane-2,4-dione + H+ + NADH  (cytoplasm)
   Genes: B429_RS0105405

12. ATP:5-methyldeoxycytidine-5-phosphate phosphotransferase
   ATP + Deoxy-5-methylcytidylate <=> 5-Methyldeoxycytidine diphosphate + ADP  (cytoplasm)
   Genes: WP_001148072.1

13. 3-Methylsalicylaldehyde: NAD+ Oxidoreductase
   H2O + 2-Hydroxy-3-methylbenzaldehyde + NAD+ <=> 3-Methylsalicylate + 2 H+ + NADH  (cytoplasm)
   Genes: WP_017280781.1 or B429_RS0105855

14. 1-Naphthaldehyde: NAD+ Oxidoreductase
   1-Naphthaldehyde + H2O + NAD+ <=> alpha-Naphthoic acid + 2 H+ + NADH  (cytoplasm)
   Genes: WP_017280781.1 or B429_RS0105855

15. 2-Naphthaldehyde: NAD+ Oxidoreductase
   2-Naphthaldehyde + H2O + NAD+ <=> beta-Naphthoic acid + 2 H+ + NADH  (cytoplasm)
   Genes: WP_017280781.1 or B429_RS0105855

16. 2-phenyl-1,3-propanediol monocarbamate:NAD+ oxidoreductase
   2-Phenyl-1,3-propanediol monocarbamate + NAD+ <=> 3-Carbamoyl-2-phenylpropionaldehyde + H+ + NADH  (cytoplasm)
   Genes: B429_RS0105405

17. trans-3-Chloro-2-propene-1-ol:NAD+ oxidoreductase
   NAD+ + trans-3-Chloro-2-propene-1-ol <=> H+ + NADH + trans-3-Chloroallyl aldehyde  (cytoplasm)
   Genes: B429_RS0105405

18. 6-thioinosine 5-monophosphate:NAD+ oxidoreductase
   6-Thioinosine 5-monophosphate + H2O + NAD+ <=> 6-Thioxanthine 5-monophosphate + H+ + NADH  (cytoplasm)
   Genes: WP_017280292.1

19. ATP:viomycin O-phosphotransferase
   ATP + Viomycin <=> ADP + H+ + O-Phosphoviomycin  (cytoplasm)
   Genes: WP_017280401.1 or B429_RS0103330

Genes: B429_RS0105405, B429_RS0105855, WP_017280781.1, B429_RS0103920, WP_017281024.1, B429_RS0102240, WP_001148072.1, WP_017280292.1, WP_017280401.1, B429_RS0103330

Subsystem: Xenobiotics metabolism